# Microbial metabolism in diverse environments - Dictyostelium discoideum (cellular slime mold)
KEGG pathway ddi01120
Organism: Dictyostelium discoideum (cellular slime mold) (Eukaryotes > Protists > Amoebozoa > Dictyostelia)
The steps and any description are KEGG's general ones. This genome's genes are matched to them by orthology.
Class: Pathway map

Pentose phosphate pathway (Pentose phosphate cycle) (module M00004, complete in this genome)
(1) beta-D-Glucose 6-phosphate <=> D-Glucono-1,5-lactone 6-phosphate. beta-D-Glucose 6-phosphate + NADP+ <=> D-Glucono-1,5-lactone 6-phosphate + NADPH + H+ (R02736, EC 1.1.1.363, 1.1.1.49). Catalysed by glucose-6-phosphate 1-dehydrogenase: g6pd-1 (DDB_G0273131), g6pd-2 (DDB_G0273639). Alternatively: beta-D-Glucose 6-phosphate + NAD+ <=> D-Glucono-1,5-lactone 6-phosphate + NADH + H+ (R10907, EC 1.1.1.363). Catalysed by glucose-6-phosphate 1-dehydrogenase: g6pd-1, g6pd-2.
(2) D-Glucono-1,5-lactone 6-phosphate <=> 6-Phospho-D-gluconate. D-Glucono-1,5-lactone 6-phosphate + H2O <=> 6-Phospho-D-gluconate (R02035, EC 3.1.1.31). Catalysed by 6-phosphogluconolactonase: pgl (DDB_G0292898).
(3) 6-Phospho-D-gluconate <=> D-Ribulose 5-phosphate. 6-Phospho-D-gluconate + NADP+ <=> D-Ribulose 5-phosphate + CO2 + NADPH + H+ (R01528, EC 1.1.1.44). Catalysed by 6-phosphogluconate dehydrogenase: gnd (DDB_G0277885). Alternatively: 6-Phospho-D-gluconate + NAD+ <=> D-Ribulose 5-phosphate + CO2 + NADH + H+ (R10221, EC 1.1.1.343). Catalysed by 6-phosphogluconate dehydrogenase: gnd.
(4) D-Ribulose 5-phosphate <=> D-Xylulose 5-phosphate (R01529, EC 5.1.3.1). Catalysed by ribulose-phosphate 3-epimerase: rpe (DDB_G0278275).
(5) From the product of step 3: D-Ribulose 5-phosphate <=> D-Ribose 5-phosphate. D-Ribose 5-phosphate <=> D-Ribulose 5-phosphate (R01056, EC 5.3.1.6). Catalysed by ribose 5-phosphate isomerase A: rpiA (DDB_G0276711).
(6) D-Ribose 5-phosphate + D-Xylulose 5-phosphate <=> Sedoheptulose 7-phosphate + D-Glyceraldehyde 3-phosphate. Sedoheptulose 7-phosphate + D-Glyceraldehyde 3-phosphate <=> D-Ribose 5-phosphate + D-Xylulose 5-phosphate (R01641, EC 2.2.1.1). Catalysed by transketolase: tkt-1 (DDB_G0272618), tkt-2 (DDB_G0274019).
(7) Sedoheptulose 7-phosphate + D-Glyceraldehyde 3-phosphate <=> D-Erythrose 4-phosphate + D-Fructose 6-phosphate (R08575, EC 2.2.1.2). Catalysed by transaldolase: tal (DDB_G0280909).
(8) D-Erythrose 4-phosphate + D-Xylulose 5-phosphate <=> D-Fructose 6-phosphate + D-Glyceraldehyde 3-phosphate. D-Fructose 6-phosphate + D-Glyceraldehyde 3-phosphate <=> D-Erythrose 4-phosphate + D-Xylulose 5-phosphate (R01067, EC 2.2.1.1). Catalysed by transketolase: tkt-1, tkt-2.
(9) D-Fructose 6-phosphate <=> alpha-D-Glucose 6-phosphate. alpha-D-Glucose 6-phosphate <=> D-Fructose 6-phosphate (R13199, EC 5.3.1.9). Catalysed by glucose-6-phosphate isomerase: gpi (DDB_G0283673).
(10) alpha-D-Glucose 6-phosphate <=> beta-D-Glucose 6-phosphate (R02739, EC 5.1.3.15, 5.3.1.9). Catalysed by glucose-6-phosphate 1-epimerase: DDB_G0277669; glucose-6-phosphate isomerase: gpi.

C4-dicarboxylic acid cycle, phosphoenolpyruvate carboxykinase type (module M00170, complete in this genome)
(1) Phosphoenolpyruvate <=> Oxaloacetate. Orthophosphate + Oxaloacetate <=> H2O + Phosphoenolpyruvate + CO2 (R00345, EC 4.1.1.31). Catalysed by phosphoenolpyruvate carboxylase: DDB_G0287723.
(2) Oxaloacetate <=> L-Aspartate. L-Aspartate + 2-Oxoglutarate <=> Oxaloacetate + L-Glutamate (R00355, EC 2.6.1.1). Catalysed by aspartate aminotransferase, cytoplasmic: aatB (DDB_G0282493); aspartate aminotransferase, mitochondrial: aatA (DDB_G0268664).
(3) L-Aspartate <=> Oxaloacetate. Reaction R00355 (aatB, aatA), as in step 2 of module M00170.
(4) Oxaloacetate <=> Phosphoenolpyruvate. ATP + Oxaloacetate <=> ADP + Phosphoenolpyruvate + CO2 (R00341, EC 4.1.1.49). Catalysed by phosphoenolpyruvate carboxykinase (ATP): pckA (DDB_G0271678).

Reductive pentose phosphate cycle (Calvin cycle) (module M00165, partly present)
(1) CO2 + D-Ribulose 1,5-bisphosphate <=> 3-Phospho-D-glycerate. Reaction R00024. No gene is listed for this step.
(2) 3-Phospho-D-glycerate <=> 3-Phospho-D-glyceroyl phosphate. ATP + 3-Phospho-D-glycerate <=> ADP + 3-Phospho-D-glyceroyl phosphate (R01512, EC 2.7.2.3). Catalysed by phosphoglycerate kinase: pgkA (DDB_G0287595).
(3) 3-Phospho-D-glyceroyl phosphate <=> D-Glyceraldehyde 3-phosphate. D-Glyceraldehyde 3-phosphate + Orthophosphate + NAD+ <=> 3-Phospho-D-glyceroyl phosphate + NADH + H+ (R01061, EC 1.2.1.12). Catalysed by glyceraldehyde 3-phosphate dehydrogenase (phosphorylating): gpdA (DDB_G0275153).
(4) D-Glyceraldehyde 3-phosphate <=> Glycerone phosphate (R01015, EC 5.3.1.1). Catalysed by triosephosphate isomerase (TIM): tpiA (DDB_G0274471).
(5) D-Glyceraldehyde 3-phosphate + Glycerone phosphate <=> D-Fructose 1,6-bisphosphate. D-Fructose 1,6-bisphosphate <=> Glycerone phosphate + D-Glyceraldehyde 3-phosphate (R01068, EC 4.1.2.13). Catalysed by fructose-bisphosphate aldolase, class I: fba (DDB_G0274375).
(6) D-Fructose 1,6-bisphosphate <=> D-Fructose 6-phosphate. D-Fructose 1,6-bisphosphate + H2O <=> D-Fructose 6-phosphate + Orthophosphate (R00762, EC 3.1.3.11). Catalysed by fructose-1,6-bisphosphatase I: fbp (DDB_G0270836).
(7) D-Fructose 6-phosphate + D-Glyceraldehyde 3-phosphate <=> D-Erythrose 4-phosphate + D-Xylulose 5-phosphate. Reaction R01067 (tkt-1, tkt-2), as in step 8 of module M00004.
(8) D-Erythrose 4-phosphate + Glycerone phosphate <=> Sedoheptulose 1,7-bisphosphate. Sedoheptulose 1,7-bisphosphate <=> Glycerone phosphate + D-Erythrose 4-phosphate (R01829, EC 4.1.2.13). Catalysed by fructose-bisphosphate aldolase, class I: fba.
(9) From the product of step 7: D-Erythrose 4-phosphate + D-Fructose 6-phosphate <=> Sedoheptulose 7-phosphate + D-Glyceraldehyde 3-phosphate. Reaction R08575 (tal), as in step 7 of module M00004.
(10) From the product of step 8: Sedoheptulose 1,7-bisphosphate <=> Sedoheptulose 7-phosphate. Reaction R01845. No gene is listed for this step.
(11) Sedoheptulose 7-phosphate + D-Glyceraldehyde 3-phosphate <=> D-Ribose 5-phosphate + D-Xylulose 5-phosphate. Reaction R01641 (tkt-1, tkt-2), as in step 6 of module M00004.
(12) D-Ribose 5-phosphate <=> D-Ribulose 5-phosphate. Reaction R01056 (rpiA), as in step 5 of module M00004.
(13) From the product of step 11: D-Xylulose 5-phosphate <=> D-Ribulose 5-phosphate. Reaction R01529 (rpe), as in step 4 of module M00004.
(14) D-Ribulose 5-phosphate <=> D-Ribulose 1,5-bisphosphate. Reaction R01523. No gene is listed for this step.

Formaldehyde assimilation, serine pathway (module M00346, partly present)
(1) Glycine <=> L-Serine. 5,10-Methylenetetrahydrofolate + Glycine + H2O <=> Tetrahydrofolate + L-Serine (R00945, EC 2.1.2.1). Catalysed by glycine hydroxymethyltransferase: shmt1 (DDB_G0277947), shmt2 (DDB_G0291652).
(2) L-Serine <=> Hydroxypyruvate. L-Serine + Glyoxylate <=> Hydroxypyruvate + Glycine (R00588, EC 2.6.1.45). Catalysed by alanine-glyoxylate transaminase / serine-glyoxylate transaminase / serine-pyruvate transaminase: agxt (DDB_G0289923).
(3) Hydroxypyruvate <=> D-Glycerate. D-Glycerate + NAD+ <=> Hydroxypyruvate + NADH + H+ (R01388, EC 1.1.1.81). Catalysed by glyoxylate/hydroxypyruvate/2-ketogluconate reductase: tkrA (DDB_G0292104).
(4) D-Glycerate <=> 2-Phospho-D-glycerate. Reaction R08572. No gene is listed for this step.
(5) 2-Phospho-D-glycerate <=> Phosphoenolpyruvate. 2-Phospho-D-glycerate <=> Phosphoenolpyruvate + H2O (R00658, EC 4.2.1.11). Catalysed by enolase 1/2/3: enoB (DDB_G0268214), enoA (DDB_G0283137).
(6) Phosphoenolpyruvate <=> Oxaloacetate. Reaction R00345 (DDB_G0287723), as in step 1 of module M00170.
(7) Oxaloacetate <=> (S)-Malate. (S)-Malate + NAD+ <=> Oxaloacetate + NADH + H+ (R00342, EC 1.1.1.37). Catalysed by malate dehydrogenase: mdhB (DDB_G0292600); malate dehydrogenase: mdhC (DDB_G0280255), mdhA (DDB_G0290207).
(8) (S)-Malate <=> L-Malyl-CoA. Reaction R01256. No gene is listed for this step.
(9) L-Malyl-CoA <=> Glyoxylate. Reaction R00473. No gene is listed for this step.
(10) Glyoxylate <=> Glycine. Reaction R00588 (agxt), as in step 2 of module M00346.

Further reactions
  Acetyl-CoA <=> Malonyl-CoA. ATP + Acetyl-CoA + HCO3- <=> ADP + Orthophosphate + Malonyl-CoA (R00742, EC 6.4.1.2). Catalysed by acetyl-CoA carboxylase / biotin carboxylase 1: accA (DDB_G0288387).
  3-Hydroxypropionyl-CoA <=> Propenoyl-CoA. 3-Hydroxypropionyl-CoA <=> Propenoyl-CoA + H2O (R03045, EC 4.2.1.17). Catalysed by enoyl-CoA hydratase: echs1 (DDB_G0285071), DDB_G0293354.
  Propanoyl-CoA <=> (S)-Methylmalonyl-CoA. ATP + Propanoyl-CoA + HCO3- <=> ADP + Orthophosphate + (S)-Methylmalonyl-CoA (R01859, EC 6.4.1.3). Catalysed by propionyl-CoA carboxylase alpha subunit: pccA (DDB_G0275355); propionyl-CoA carboxylase beta subunit: pccB (DDB_G0276341).
  (R)-Methylmalonyl-CoA <=> Succinyl-CoA (R00833, EC 5.4.99.2). Catalysed by methylmalonyl-CoA mutase: DDB_G0287563.
  Succinate <=> Fumarate. Quinone + Succinate <=> Hydroquinone + Fumarate (R02164, EC 1.3.5.1). Catalysed by succinate dehydrogenase (ubiquinone) flavoprotein subunit: sdhA (DDB_G0280535); succinate dehydrogenase (ubiquinone) iron-sulfur subunit: sdhB (DDB_G0270120); succinate dehydrogenase (ubiquinone) cytochrome b560 subunit: sdhC (DDB_G0275115); succinate dehydrogenase (ubiquinone) membrane anchor subunit: sdhD (DDB_G0278157).
  Fumarate <=> (S)-Malate. (S)-Malate <=> Fumarate + H2O (R01082, EC 4.2.1.2). Catalysed by fumarate hydratase, class II: fumH (DDB_G0280495).
  Crotonoyl-CoA <=> (S)-3-Hydroxybutanoyl-CoA. (S)-3-Hydroxybutanoyl-CoA <=> Crotonoyl-CoA + H2O (R03026, EC 4.2.1.17). Catalysed by enoyl-CoA hydratase: echs1, DDB_G0293354.
  Acetoacetyl-CoA <=> Acetyl-CoA. 2 Acetyl-CoA <=> CoA + Acetoacetyl-CoA (R00238, EC 2.3.1.9). Catalysed by acetyl-CoA C-acetyltransferase: DDB_G0271544.
  2-Oxoglutarate <=> Isocitrate. Isocitrate + NADP+ <=> 2-Oxoglutarate + CO2 + NADPH + H+ (R00267, EC 1.1.1.42). Catalysed by isocitrate dehydrogenase: idhC (DDB_G0272208), idhM (DDB_G0272210).
  Isocitrate <=> cis-Aconitate. Isocitrate <=> cis-Aconitate + H2O (R01900, EC 4.2.1.3). Catalysed by aconitate hydratase: aco2 (DDB_G0278779), aco1 (DDB_G0279159).
  cis-Aconitate <=> Citrate. Citrate <=> cis-Aconitate + H2O (R01325, EC 4.2.1.3). Catalysed by aconitate hydratase: aco2, aco1.
  Citrate <=> Acetyl-CoA. ATP + Citrate + CoA <=> ADP + Orthophosphate + Acetyl-CoA + Oxaloacetate (R00352, EC 2.3.3.8). Catalysed by ATP citrate (pro-S)-lyase: DDB_G0278341, acly (DDB_G0278345).
  Oxaloacetate + Acetyl-CoA <=> Citrate. Citrate + CoA <=> Acetyl-CoA + H2O + Oxaloacetate (R00351, EC 2.3.3.1, 2.3.3.5). Catalysed by citrate synthase: cshA (DDB_G0267426), DDB_G0275311, gltA (DDB_G0276965); 2-methylcitrate synthase: DDB_G0287281.
  Isocitrate <=> Oxalosuccinate. Isocitrate + NADP+ <=> Oxalosuccinate + NADPH + H+ (R01899, EC 1.1.1.42). Catalysed by isocitrate dehydrogenase: idhC, idhM.
  Oxalosuccinate <=> 2-Oxoglutarate. Oxalosuccinate <=> 2-Oxoglutarate + CO2 (R00268, EC 1.1.1.42). Catalysed by isocitrate dehydrogenase: idhC, idhM.
  2-Oxoglutarate <=> L-Glutamate. L-Glutamate + NADP+ + H2O <=> 2-Oxoglutarate + Ammonia + NADPH + H+ (R00248, EC 1.4.1.3). Catalysed by glutamate dehydrogenase (NAD(P)+): glud1 (DDB_G0287469).
  Glutaryl-CoA <=> Crotonoyl-CoA. Glutaryl-CoA + Electron-transferring flavoprotein <=> Crotonoyl-CoA + Reduced electron-transferring flavoprotein + CO2 (R02488, EC 1.3.8.6). Catalysed by glutaryl-CoA dehydrogenase: gcdh (DDB_G0283411).
  L-2-Aminoadipate <=> 2-Oxoadipate. L-2-Aminoadipate + 2-Oxoglutarate <=> 2-Oxoadipate + L-Glutamate (R01939, EC 2.6.1.39). Catalysed by kynurenine/2-aminoadipate aminotransferase: DDB_G0287711.
  5-Carboxy-2-pentenoyl-CoA <=> (3S)-3-Hydroxyadipyl-CoA. 5-Carboxy-2-pentenoyl-CoA + H2O <=> (3S)-3-Hydroxyadipyl-CoA (R06942, EC 4.2.1.17). Catalysed by enoyl-CoA hydratase: echs1, DDB_G0293354.
  (3S)-3-Hydroxyadipyl-CoA <=> 3-Oxoadipyl-CoA. (3S)-3-Hydroxyadipyl-CoA + NAD+ <=> 3-Oxoadipyl-CoA + NADH + H+ (R06941, EC 1.1.1.157). Catalysed by 3-hydroxybutyryl-CoA dehydrogenase: DDB_G0280465.
  Pyruvate <=> L-Alanine. L-Alanine + 2-Oxoglutarate <=> Pyruvate + L-Glutamate (R00258, EC 2.6.1.2). Catalysed by alanine transaminase: DDB_G0285899.
  Acetate <=> Acetyl-CoA. ATP + Acetate + CoA <=> AMP + Diphosphate + Acetyl-CoA (R00235, EC 6.2.1.1). Catalysed by acetyl-CoA synthetase: DDB_G0276321, DDB_G0276337, acsA (DDB_G0277815).
  Formate + Tetrahydrofolate <=> 10-Formyltetrahydrofolate. Tetrahydrofolate + Formate + ATP <=> ADP + Orthophosphate + 10-Formyltetrahydrofolate (R00943, EC 6.3.4.3). Catalysed by formate--tetrahydrofolate ligase: fthS (DDB_G0290397).
  5,10-Methylenetetrahydrofolate <=> 5-Methyltetrahydrofolate. 5-Methyltetrahydrofolate + NAD+ <=> 5,10-Methylenetetrahydrofolate + NADH + H+ (R07168, EC 1.5.1.54). Catalysed by methylenetetrahydrofolate reductase (NADH): DDB_G0279137.
  (2R)-3-Sulfolactate <=> 3-Sulfopyruvate. (2R)-3-Sulfolactate + NAD+ <=> 3-Sulfopyruvate + NADH + H+ (R07136, EC 1.1.1.37). Catalysed by malate dehydrogenase: mdhB; malate dehydrogenase: mdhC, mdhA.
  3-Oxopropanoate <=> Acetyl-CoA. 3-Oxopropanoate + CoA + NAD+ <=> Acetyl-CoA + CO2 + NADH + H+ (R00705, EC 1.2.1.18, 1.2.1.27). Catalysed by malonate-semialdehyde dehydrogenase (acetylating) / methylmalonate-semialdehyde dehydrogenase: mmsdh (DDB_G0289085).
  3-Oxopropanoate <=> Acetyl-CoA. 3-Oxopropanoate + CoA + NADP+ <=> Acetyl-CoA + CO2 + NADPH + H+ (R00706, EC 1.2.1.18). Catalysed by malonate-semialdehyde dehydrogenase (acetylating) / methylmalonate-semialdehyde dehydrogenase: mmsdh.
  D-Fructose 6-phosphate <=> D-Fructose 1,6-bisphosphate. ATP + D-Fructose 6-phosphate <=> ADP + D-Fructose 1,6-bisphosphate (R00756, EC 2.7.1.11). Catalysed by 6-phosphofructokinase 1: pfkA (DDB_G0274111).
  (S)-Malate <=> Pyruvate + CO2. (S)-Malate + NADP+ <=> Pyruvate + CO2 + NADPH + H+ (R00216, EC 1.1.1.40). Catalysed by malate dehydrogenase (oxaloacetate-decarboxylating)(NADP+): malA (DDB_G0272524).
  Sulfate <=> Adenylyl sulfate. ATP + Sulfate <=> Diphosphate + Adenylyl sulfate (R00529, EC 2.7.7.4). Catalysed by sulfate adenylyltransferase: DDB_G0291029.
  Sulfite <=> Hydrogen sulfide. Hydrogen sulfide + 3 NADP+ + 3 H2O <=> Sulfite + 3 NADPH + 3 H+ (R00858, EC 1.8.1.2). Catalysed by sulfite reductase (NADPH) flavoprotein alpha-component: redA (DDB_G0293904).
  2-Methylcitrate <=> (Z)-But-2-ene-1,2,3-tricarboxylate. 2-Methylcitrate <=> (Z)-But-2-ene-1,2,3-tricarboxylate + H2O (R04424, EC 4.2.1.79). Catalysed by 2-methylcitrate dehydratase: prpD (DDB_G0288681).
  Acetaldehyde <=> Acetate. Acetaldehyde + NAD+ + H2O <=> Acetate + NADH + H+ (R00710, EC 1.2.1.3). Catalysed by aldehyde dehydrogenase (NAD+): DDB_G0290535, DDB_G0290537; aldehyde dehydrogenase family 7 member A1: DDB_G0276821.
  Acetaldehyde <=> Acetate. Acetaldehyde + NADP+ + H2O <=> Acetate + NADPH + H+ (R00711, EC 1.2.1.5). Catalysed by aldehyde dehydrogenase (NAD(P)+): comG (DDB_G0292270).
  Glycolate <=> Glyoxylate. Glycolate + NADP+ <=> Glyoxylate + NADPH + H+ (R00465, EC 1.1.1.79). Catalysed by glyoxylate/hydroxypyruvate/2-ketogluconate reductase: tkrA.
  Glycolate <=> Glyoxylate. Glycolate + Oxygen <=> Glyoxylate + Hydrogen peroxide (R00475, EC 1.1.3.15). Catalysed by (S)-2-hydroxy-acid oxidase: hao (DDB_G0291814).
  Succinate <=> Succinyl-CoA. ITP + Succinate + CoA <=> IDP + Orthophosphate + Succinyl-CoA (R00727, EC 6.2.1.4). Catalysed by succinyl-CoA synthetase alpha subunit: scsA (DDB_G0289325); succinyl-CoA synthetase beta subunit: scsC (DDB_G0271842), scsB (DDB_G0274449).
  Fumarate + Acetoacetate <=> 4-Fumarylacetoacetate. Acetoacetate + Fumarate <=> 4-Fumarylacetoacetate + H2O (R01364, EC 3.7.1.2). Catalysed by fumarylacetoacetase: fah (DDB_G0271094).
  (S)-Malate <=> Glyoxylate. (S)-Malate + CoA <=> Acetyl-CoA + H2O + Glyoxylate (R00472, EC 2.3.3.9). Catalysed by malate synthase: masA (DDB_G0275887), masB (DDB_G0282969).
  Pyruvate <=> Phosphoenolpyruvate. ATP + Pyruvate <=> ADP + Phosphoenolpyruvate (R00200, EC 2.7.1.40). Catalysed by pyruvate kinase: pyk (DDB_G0283247).
  Pyruvate <=> Acetyl-CoA. Pyruvate + CoA + NAD+ <=> Acetyl-CoA + CO2 + NADH + H+ (R00209, EC 1.2.1.104). Catalysed by pyruvate dehydrogenase E1 component subunit alpha: pdhA (DDB_G0292994); pyruvate dehydrogenase E1 component subunit beta: pdhB (DDB_G0276417); dihydrolipoyl dehydrogenase: lpd (DDB_G0291648); pyruvate dehydrogenase E2 component (dihydrolipoyllysine-residue acetyltransferase): pdhC (DDB_G0277847).
  (S)-3-Hydroxybutanoyl-CoA <=> Acetoacetyl-CoA. (S)-3-Hydroxybutanoyl-CoA + NADP+ <=> Acetoacetyl-CoA + NADPH + H+ (R01976, EC 1.1.1.157). Catalysed by 3-hydroxybutyryl-CoA dehydrogenase: DDB_G0280465.
  Oxaloacetate <=> Phosphoenolpyruvate. GTP + Oxaloacetate <=> GDP + Phosphoenolpyruvate + CO2 (R00431, EC 4.1.1.32). Catalysed by phosphoenolpyruvate carboxykinase (GTP): DDB_G0271904.
  Oxaloacetate <=> Phosphoenolpyruvate. ITP + Oxaloacetate <=> IDP + Phosphoenolpyruvate + CO2 (R00726, EC 4.1.1.32). Catalysed by phosphoenolpyruvate carboxykinase (GTP): DDB_G0271904.
  L-Glutamate <=> 2-Oxoglutarate. L-Glutamate + NAD+ + H2O <=> 2-Oxoglutarate + Ammonia + NADH + H+ (R00243, EC 1.4.1.2, 1.4.1.3). Catalysed by glutamate dehydrogenase (NAD(P)+): glud1; glutamate dehydrogenase: glud2 (DDB_G0280319).
  2-Oxoglutarate <=> Succinyl-CoA. 2-Oxoglutarate + CoA + NAD+ <=> Succinyl-CoA + CO2 + NADH + H+ (R08549, EC 1.2.1.105). Catalysed by 2-oxoglutarate dehydrogenase E1 component: ogdh (DDB_G0288127); dihydrolipoyl dehydrogenase: lpd; 2-oxoglutarate dehydrogenase E2 component (dihydrolipoamide succinyltransferase): odhB (DDB_G0275029).
  L-Glutamate <=> 4-Aminobutanoate. L-Glutamate <=> 4-Aminobutanoate + CO2 (R00261, EC 4.1.1.15). Catalysed by glutamate decarboxylase: gadA (DDB_G0280199), gadB (DDB_G0288715).
  4-Aminobutanoate <=> Succinate semialdehyde. 4-Aminobutanoate + 2-Oxoglutarate <=> Succinate semialdehyde + L-Glutamate (R01648, EC 2.6.1.19). Catalysed by 4-aminobutyrate aminotransferase / (S)-3-amino-2-methylpropionate transaminase: gabT (DDB_G0268104).
  L-Glutamate <=> L-Glutamyl-tRNA(Glu). tRNA(Glu) + L-Glutamate + ATP <=> L-Glutamyl-tRNA(Glu) + Diphosphate + AMP (R05578, EC 6.1.1.17). Catalysed by glutamyl-tRNA synthetase: mgluS (DDB_G0271906), gluS (DDB_G0287467).
  5-Aminolevulinate <=> Porphobilinogen. 2 5-Aminolevulinate <=> Porphobilinogen + 2 H2O (R00036, EC 4.2.1.24). Catalysed by porphobilinogen synthase: hemB (DDB_G0269444).
  Porphobilinogen <=> Hydroxymethylbilane. 4 Porphobilinogen + H2O <=> Hydroxymethylbilane + 4 Ammonia (R00084, EC 2.5.1.61). Catalysed by hydroxymethylbilane synthase: hemC (DDB_G0284697).
  Isocitrate <=> Glyoxylate. Isocitrate <=> Succinate + Glyoxylate (R00479, EC 4.1.3.1). Catalysed by isocitrate/methylisocitrate lyase: DDB_G0273017.
  Isocitrate <=> 2-Oxoglutarate. Isocitrate + NAD+ <=> 2-Oxoglutarate + CO2 + NADH + H+ (R00709, EC 1.1.1.41). Catalysed by isocitrate dehydrogenase (NAD+): idhA (DDB_G0271344), idhB (DDB_G0293872).
  3-Phospho-D-glycerate <=> 3-Phosphonooxypyruvate. 3-Phospho-D-glycerate + NAD+ <=> 3-Phosphonooxypyruvate + NADH + H+ (R01513, EC 1.1.1.95). Catalysed by D-3-phosphoglycerate dehydrogenase / 2-oxoglutarate reductase: serA (DDB_G0281071).
  D-Ribose 5-phosphate <=> 5-Phospho-alpha-D-ribose 1-diphosphate. ATP + D-Ribose 5-phosphate <=> AMP + 5-Phospho-alpha-D-ribose 1-diphosphate (R01049, EC 2.7.6.1). Catalysed by ribose-phosphate pyrophosphokinase: prsB (DDB_G0272246), prsC (DDB_G0283627), prsA (DDB_G0284669).
  L-2-Aminoadipate 6-semialdehyde <=> L-2-Aminoadipate. L-2-Aminoadipate 6-semialdehyde + NAD+ + H2O <=> L-2-Aminoadipate + NADH + H+ (R03102, EC 1.2.1.31). Catalysed by aldehyde dehydrogenase family 7 member A1: DDB_G0276821.
  L-2-Aminoadipate 6-semialdehyde <=> L-2-Aminoadipate. L-2-Aminoadipate 6-semialdehyde + NADP+ + H2O <=> L-2-Aminoadipate + NADPH + H+ (R03103, EC 1.2.1.31). Catalysed by aldehyde dehydrogenase family 7 member A1: DDB_G0276821.
  Hydrogen sulfide + O-Acetyl-L-serine <=> Acetate + L-Cysteine. O-Acetyl-L-serine + Hydrogen sulfide <=> L-Cysteine + Acetate (R00897, EC 2.5.1.47). Catalysed by cysteine synthase: cysK (DDB_G0292840).
  L-Serine <=> 5,10-Methylenetetrahydromethanopterin. L-Serine + 5,6,7,8-Tetrahydromethanopterin <=> 5,10-Methylenetetrahydromethanopterin + Glycine + H2O (R09099, EC 2.1.2.1). Catalysed by glycine hydroxymethyltransferase: shmt1, shmt2.
  2-Phospho-D-glycerate <=> 3-Phospho-D-glycerate (R01518, EC 5.4.2.11). Catalysed by 2,3-bisphosphoglycerate-dependent phosphoglycerate mutase: gpmA (DDB_G0285311).
  alpha-D-Glucose 6-phosphate <=> beta-D-Fructose 6-phosphate (R02740, EC 5.3.1.9). Catalysed by glucose-6-phosphate isomerase: gpi.
  Homogentisate <=> 4-Maleylacetoacetate. Homogentisate + Oxygen <=> 4-Maleylacetoacetate (R02519, EC 1.13.11.5). Catalysed by homogentisate 1,2-dioxygenase: hgd (DDB_G0283765).
  4-Maleylacetoacetate <=> 4-Fumarylacetoacetate (R03181, EC 5.2.1.2). Catalysed by maleylacetoacetate isomerase: mai (DDB_G0278155).
  3-Fumarylpyruvate <=> Fumarate + Pyruvate. 3-Fumarylpyruvate + H2O <=> Fumarate + Pyruvate (R01085, EC 3.7.1.5). Catalysed by acylpyruvate hydrolase: fahd1 (DDB_G0275071).
  S-(Hydroxymethyl)glutathione <=> S-Formylglutathione. S-(Hydroxymethyl)glutathione + NAD+ <=> S-Formylglutathione + NADH + H+ (R06983, EC 1.1.1.284). Catalysed by S-(hydroxymethyl)glutathione dehydrogenase / alcohol dehydrogenase: adh5 (DDB_G0281865).
  S-Formylglutathione <=> Formate. S-Formylglutathione + H2O <=> Formate + Glutathione (R00527, EC 3.1.2.12). Catalysed by S-formylglutathione hydrolase: esd (DDB_G0283037).
  D-Gluconic acid <=> 6-Phospho-D-gluconate. ATP + D-Gluconic acid <=> ADP + 6-Phospho-D-gluconate (R01737, EC 2.7.1.12). Catalysed by gluconokinase: DDB_G0284557.
  D-Gluconic acid <=> 2-Keto-D-gluconic acid. D-Gluconic acid + NADP+ <=> 2-Keto-D-gluconic acid + NADPH + H+ (R01739, EC 1.1.1.215). Catalysed by glyoxylate/hydroxypyruvate/2-ketogluconate reductase: tkrA.
  Xanthine <=> Urate. Xanthine + NAD+ + H2O <=> Urate + NADH + H+ (R02103, EC 1.17.1.4). Catalysed by xanthine dehydrogenase/oxidase: xdh (DDB_G0291047).
  Urate <=> 5-Hydroxyisourate. Urate + Oxygen + H2O <=> 5-Hydroxyisourate + Hydrogen peroxide (R02106, EC 1.7.3.3). Catalysed by urate oxidase: uox (DDB_G0286427).
  (S)-Allantoin <=> Allantoate. (S)-Allantoin + H2O <=> Allantoate (R02425, EC 3.5.2.5). Catalysed by allantoinase: allB2 (DDB_G0270162), allB1 (DDB_G0282199).
  Allantoate <=> (S)-Ureidoglycolate + Urea. Allantoate + H2O <=> (S)-Ureidoglycolate + Urea (R02422, EC 3.5.3.4). Catalysed by allantoicase: allC (DDB_G0280267).
  Ammonia <=> L-Glutamine. ATP + L-Glutamate + Ammonia <=> ADP + Orthophosphate + L-Glutamine (R00253, EC 6.3.1.2). Catalysed by glutamine synthetase: glnA1 (DDB_G0276835), glnA3 (DDB_G0279591), glnA2 (DDB_G0295755).
  1,3,7-Trimethyluric acid <=> 3,6,8-Trimethylallantoin. 1,3,7-Trimethyluric acid + Oxygen + 2 H2O <=> 3,6,8-Trimethylallantoin + CO2 + Hydrogen peroxide (R07981, EC 1.7.3.3). Catalysed by urate oxidase: uox.
  Sulfate <=> Adenylyl sulfate. ADP + Sulfate <=> Orthophosphate + Adenylyl sulfate (R00530, EC 2.7.7.5). Catalysed by sulfate adenylyltransferase (ADP) / ATP adenylyltransferase: DDB_G0286085.
  3'-Phosphoadenylyl sulfate <=> Adenylyl sulfate. 3'-Phosphoadenylyl sulfate + H2O <=> Adenylyl sulfate + Orthophosphate (R00508, EC 3.1.3.7). Catalysed by 3'(2'), 5'-bisphosphate nucleotidase: bpnt1 (DDB_G0275663); 3'(2'), 5'-bisphosphate nucleotidase / inositol polyphosphate 1-phosphatase: DDB_G0268652.
  Sulfite <=> Sulfate. Sulfite + Oxygen + H2O <=> Sulfate + Hydrogen peroxide (R00533, EC 1.8.3.1). Catalysed by sulfite oxidase: DDB_G0278893.
  Hydrogen sulfide <=> S-Sulfanylglutathione. Hydrogen sulfide + Glutathione + Quinone <=> S-Sulfanylglutathione + Hydroquinone (R11929, EC 1.8.5.8). Catalysed by eukaryotic sulfide quinone oxidoreductase: sqrdl (DDB_G0292250).
  Thiosulfate <=> Sulfite. Thiosulfate + Cyanide ion <=> Sulfite + Thiocyanate (R01931, EC 2.8.1.1). Catalysed by thiosulfate/3-mercaptopyruvate sulfurtransferase: DDB_G0291816.
  D-Glucose 1-phosphate <=> UDP-glucose. UTP + D-Glucose 1-phosphate <=> Diphosphate + UDP-glucose (R00289, EC 2.7.7.9). Catalysed by UTP--glucose-1-phosphate uridylyltransferase: ugpB (DDB_G0277879), uppA (DDB_G0289875).
  O-Phospho-L-serine <=> L-Serine. O-Phospho-L-serine + H2O <=> L-Serine + Orthophosphate (R00582, EC 3.1.3.3). Catalysed by phosphoserine phosphatase: serB (DDB_G0291368).
  (R)-Lactate <=> Pyruvate. (R)-Lactate + NAD+ <=> Pyruvate + NADH + H+ (R00704, EC 1.1.1.28). Catalysed by D-lactate dehydrogenase: ldhA (DDB_G0281101).
  Ethanol <=> Acetaldehyde. Ethanol + NAD+ <=> Acetaldehyde + NADH + H+ (R00754, EC 1.1.1.1). Catalysed by S-(hydroxymethyl)glutathione dehydrogenase / alcohol dehydrogenase: adh5.
  D-Fructose 1-phosphate <=> Glycerone phosphate. D-Fructose 1-phosphate <=> Glycerone phosphate + D-Glyceraldehyde (R02568, EC 4.1.2.13). Catalysed by fructose-bisphosphate aldolase, class I: fba.
  beta-D-Glucose <=> beta-D-Glucose 6-phosphate. ATP + beta-D-Glucose <=> ADP + beta-D-Glucose 6-phosphate (R01600, EC 2.7.1.2). Catalysed by glucokinase: DDB_G0281523.
  beta-D-Glucose <=> beta-D-Glucose 6-phosphate. beta-D-Glucose + ADP <=> beta-D-Glucose 6-phosphate + AMP (R09086, EC 2.7.1.147). Catalysed by ADP-dependent glucokinase: glk (DDB_G0287631).
  alpha-D-Glucose <=> alpha-D-Glucose 6-phosphate. ATP + alpha-D-Glucose <=> ADP + alpha-D-Glucose 6-phosphate (R01786, EC 2.7.1.2). Catalysed by glucokinase: DDB_G0281523.
  alpha-D-Glucose <=> alpha-D-Glucose 6-phosphate. alpha-D-Glucose + ADP <=> alpha-D-Glucose 6-phosphate + AMP (R09085, EC 2.7.1.147). Catalysed by ADP-dependent glucokinase: glk.
  D-Glucose 1-phosphate <=> alpha-D-Glucose 6-phosphate (R00959, EC 5.4.2.2). Catalysed by phosphoglucomutase: pgmB (DDB_G0280897), pgmA (DDB_G0288483).
  Pyridoxamine <=> Pyridoxal. Pyridoxamine + H2O + Oxygen <=> Pyridoxal + Ammonia + Hydrogen peroxide (R01710, EC 1.4.3.5). Catalysed by pyridoxamine 5'-phosphate oxidase: DDB_G0278107.
  Pyridoxine <=> Pyridoxal. Pyridoxine + Oxygen <=> Pyridoxal + Hydrogen peroxide (R01711, EC 1.4.3.5). Catalysed by pyridoxamine 5'-phosphate oxidase: DDB_G0278107.
  LL-2,6-Diaminoheptanedioate <=> meso-2,6-Diaminoheptanedioate (R02735, EC 5.1.1.7). Catalysed by diaminopimelate epimerase: dafE (DDB_G0267388), DDB_G0270030, DDB_G0270032, DDB_G0289455.
  3-Hydroxy-3-(4-methylpent-3-en-1-yl)glutaryl-CoA <=> 7-Methyl-3-oxo-6-octenoyl-CoA. 3-Hydroxy-3-(4-methylpent-3-en-1-yl)glutaryl-CoA <=> 7-Methyl-3-oxo-6-octenoyl-CoA + Acetate (R08090, EC 4.1.3.4). Catalysed by hydroxymethylglutaryl-CoA lyase: hmgL (DDB_G0283813).
  O-Phospho-L-serine <=> 3-Phosphonooxypyruvate. O-Phospho-L-serine + 2-Oxoglutarate <=> 3-Phosphonooxypyruvate + L-Glutamate (R04173, EC 2.6.1.52). Catalysed by phosphoserine aminotransferase: serC (DDB_G0269950).
  Chloroacetaldehyde <=> Chloroacetic acid. Chloroacetaldehyde + NAD+ + H2O <=> Chloroacetic acid + NADH + H+ (R05286, EC 1.2.1.3). Catalysed by aldehyde dehydrogenase (NAD+): DDB_G0290535, DDB_G0290537.
  trans-3-Chloro-2-propene-1-ol <=> trans-3-Chloroallyl aldehyde. trans-3-Chloro-2-propene-1-ol + NAD+ <=> trans-3-Chloroallyl aldehyde + NADH + H+ (R05233, EC 1.1.1.1). Catalysed by S-(hydroxymethyl)glutathione dehydrogenase / alcohol dehydrogenase: adh5.
  trans-3-Chloroallyl aldehyde <=> trans-3-Chloroacrylic acid. trans-3-Chloroallyl aldehyde + H2O <=> trans-3-Chloroacrylic acid + 2 H+ (R05237, EC 1.2.1.3). Catalysed by aldehyde dehydrogenase (NAD+): DDB_G0290535, DDB_G0290537.
  cis-3-Chloro-2-propene-1-ol <=> cis-3-Chloroallyl aldehyde. cis-3-Chloro-2-propene-1-ol + NAD+ <=> cis-3-Chloroallyl aldehyde + NADH + H+ (R05234, EC 1.1.1.1). Catalysed by S-(hydroxymethyl)glutathione dehydrogenase / alcohol dehydrogenase: adh5.
  cis-3-Chloroallyl aldehyde <=> cis-3-Chloroacrylic acid. cis-3-Chloroallyl aldehyde + H2O <=> cis-3-Chloroacrylic acid + 2 H+ (R05238, EC 1.2.1.3). Catalysed by aldehyde dehydrogenase (NAD+): DDB_G0290535, DDB_G0290537.
  Phenylacetaldehyde <=> Phenylacetic acid. Phenylacetaldehyde + NAD+ + H2O <=> Phenylacetic acid + NADH + H+ (R02536, EC 1.2.1.5). Catalysed by aldehyde dehydrogenase (NAD(P)+): comG.
  Phenylacetaldehyde <=> Phenylacetic acid. Phenylacetaldehyde + NADP+ + H2O <=> Phenylacetic acid + NADPH + H+ (R02537, EC 1.2.1.5). Catalysed by aldehyde dehydrogenase (NAD(P)+): comG.
  1-Hydroxymethylnaphthalene <=> 1-Naphthaldehyde. 1-Hydroxymethylnaphthalene + NAD+ <=> 1-Naphthaldehyde + NADH + H+ (R06917, EC 1.1.1.1). Catalysed by S-(hydroxymethyl)glutathione dehydrogenase / alcohol dehydrogenase: adh5.
  (2-Naphthyl)methanol <=> 2-Naphthaldehyde. (2-Naphthyl)methanol + NAD+ <=> 2-Naphthaldehyde + NADH + H+ (R06927, EC 1.1.1.1). Catalysed by S-(hydroxymethyl)glutathione dehydrogenase / alcohol dehydrogenase: adh5.

Modules complete in this genome
  Pentose phosphate pathway (Pentose phosphate cycle) (M00004)
  Pentose phosphate pathway, oxidative phase, glucose-6P => ribulose-5P (M00006)
  Pentose phosphate pathway, non-oxidative phase, fructose-6P => ribose-5P (M00007)
  C4-dicarboxylic acid cycle, phosphoenolpyruvate carboxykinase type (M00170)
  CAM (Crassulacean acid metabolism), dark (M00168)
